A KEGG organism pathway
Organism: Listeria monocytogenes EGD-e (serotype 1/2a) (Prokaryotes > Bacteria > Bacilli > Listeria)
Genes are placed on KEGG's reference pathway by orthology. The organism may not use every step.

[Reaction sequence 1 (genes listed for only part of it)]
1. D-Galactose <=> alpha-D-Galactose (R10619, EC 5.1.3.3). Catalysed by aldose 1-epimerase: lmo2476.
2. alpha-D-Galactose => alpha-D-Galactose 1-phosphate. Reaction R01092. No gene is listed for this step.
3. alpha-D-Galactose 1-phosphate + UDP-glucose <=> UDP-alpha-D-galactose + D-Glucose 1-phosphate. Reaction R00955. No gene is listed for this step.
4. UDP-alpha-D-galactose <=> UDP-glucose. UDP-glucose <=> UDP-alpha-D-galactose (R00291, EC 5.1.3.2). Catalysed by UDP-glucose 4-epimerase: galE (lmo2477).

[Further reactions]
D-Tagatose 6-phosphate <=> D-Tagatose 1,6-bisphosphate. D-Tagatose 6-phosphate + ATP <=> D-Tagatose 1,6-bisphosphate + ADP (R03236, EC 2.7.1.11). Catalysed by 6-phosphofructokinase 1: pfkA (lmo1571).
D-Tagatose 1,6-bisphosphate <=> Glycerone phosphate + D-Glyceraldehyde 3-phosphate (R01069, EC 4.1.2.40). Catalysed by tagatose 1,6-diphosphate aldolase: lmo0539.
D-Tagatose 6-phosphate <=> D-Tagatose 1,6-bisphosphate. CTP + D-Tagatose 6-phosphate <=> CDP + D-Tagatose 1,6-bisphosphate (R03237, EC 2.7.1.11). Catalysed by 6-phosphofructokinase 1: pfkA.
D-Tagatose 6-phosphate <=> D-Tagatose 1,6-bisphosphate. UTP + D-Tagatose 6-phosphate <=> UDP + D-Tagatose 1,6-bisphosphate (R03238, EC 2.7.1.11). Catalysed by 6-phosphofructokinase 1: pfkA.
D-Tagatose 6-phosphate <=> D-Tagatose 1,6-bisphosphate. ITP + D-Tagatose 6-phosphate <=> IDP + D-Tagatose 1,6-bisphosphate (R03239, EC 2.7.1.11). Catalysed by 6-phosphofructokinase 1: pfkA.
Galactitol => Galactitol 1-phosphate. Galactitol + Protein N(pi)-phospho-L-histidine <=> Galactitol 1-phosphate + Protein histidine (R05570, EC 2.7.1.200). Catalysed by galactitol PTS system EIIA component: lmo2667, lmo2098, lmo0503; galactitol PTS system EIIB component: lmo2666, lmo0507, lmo2097; galactitol PTS system EIIC component: lmo2665, lmo0508, lmo2096.
alpha-D-Glucose <=> alpha-D-Glucose 6-phosphate. ATP + alpha-D-Glucose <=> ADP + alpha-D-Glucose 6-phosphate (R01786, EC 2.7.1.2). Catalysed by glucokinase: lmo1339.
Sucrose => D-Glucose + D-Fructose. Sucrose + H2O <=> D-Fructose + D-Glucose (R00801, EC 3.2.1.10, 3.2.1.20). Catalysed by oligo-1,6-glucosidase: lmo0184; alpha-glucosidase: lmo0183.
D-Glucose 1-phosphate <=> UDP-glucose. UTP + D-Glucose 1-phosphate <=> Diphosphate + UDP-glucose (R00289, EC 2.7.7.9). Catalysed by UTP--glucose-1-phosphate uridylyltransferase: lmo1078.
D-Glucose 1-phosphate <=> alpha-D-Glucose 6-phosphate (R00959, EC 5.4.2.2). Catalysed by phosphoglucomutase: lmo2475.

This pathway is Galactose metabolism - Listeria monocytogenes EGD-e (serotype 1/2a).
KEGG pathway lmo00052
Class: Metabolism > Carbohydrate metabolism
